De Novo Triacylglycerol Biosynthesis TG(i-24:0/i-22:0/i-14:0) (SMP0043283, PW044187)

Organism: Homo sapiens
Category: Metabolic

Description:
A triglyceride (TG, triacylglycerol, TAG, or triacylglyceride) is an ester derived from glycerol and three fatty acids. Triglycerides are the main constituents of body fat in humans and other animals, as well as vegetable fat. They are also present in the blood to enable the bidirectional transference of adipose fat and blood glucose from the liver, and are a major component of human skin oils. (Wikipedia) De novo biosynthesis of triglycerides is also known as the phosphatidic acid pathway, and it is mainly associated with the liver and adipose tissue. All membrane-localized enzymes are coloured dark green in the image. First, dihydroxyacetone phosphate (or glycerone phosphate) from glycolysis is used by the cytosolic enzyme glycerol-3-phosphate dehydrogenase [NAD(+)] to synthesize sn-glycerol 3-phosphate. Second, the mitochondrial outer membrane enzyme glycerol-3-phosphate acyltransferase esterifies an acyl-group to the sn-1 position of sn-glycerol 3-phosphate to form 1-acyl-sn-glycerol 3-phosphate (lysophosphatidic acid or LPA). The next three steps are localized to the endoplasmic reticulum membrane. The enzyme 1-acyl-sn-glycerol-3-phosphate acyltransferase converts LPA into phosphatidic acid (1,2-diacyl-sn-glycerol 3-phosphate) by esterifying an acyl-group to the sn-2 position of the glycerol backbone. Next, magnesium-dependent phosphatidate phosphatase catalyzes the conversion of phosphatidic acid into diacylglycerol. Last, the enzyme diacylglycerol O-acyltransferase synthesizes triacylglycerol from diacylglycerol and a fatty acyl-CoA.

Reactions:
1. NADH + Dihydroxyacetone phosphate + Hydrogen Ion => NAD + Glycerol 3-phosphate; catalysed by Glycerol-3-phosphate dehydrogenase [NAD(+)], cytoplasmic (GPD1)
2. Isotetracosanoyl-CoA + Glycerol 3-phosphate => Coenzyme A + LPA(i-24:0/0:0); catalysed by Glycerol-3-phosphate acyltransferase 1, mitochondrial (GPAM)
3. LPA(i-24:0/0:0) + Isodocosanoyl-CoA => Coenzyme A + PA(i-24:0/i-22:0); catalysed by 1-acyl-sn-glycerol-3-phosphate acyltransferase alpha (AGPAT1)
4. PA(i-24:0/i-22:0) + Water => DG(i-24:0/i-22:0/0:0) + Phosphate; catalysed by Phosphatidate phosphatase LPIN1 (LPIN1)
5. DG(i-24:0/i-22:0/0:0) + Isotetradecanoyl-CoA => Coenzyme A + TG(i-24:0/i-22:0/i-14:0); catalysed by Diacylglycerol O-acyltransferase 1 (DGAT1)

Linked pathways:
Glycolysis via Dihydroxyacetone phosphate

Proteins:
Glycerol-3-phosphate acyltransferase 1, mitochondrial (GPAM, Q9HCL2); Glycerol-3-phosphate dehydrogenase [NAD(+)], cytoplasmic (GPD1, P21695); 1-acyl-sn-glycerol-3-phosphate acyltransferase alpha (AGPAT1, Q99943); Diacylglycerol O-acyltransferase 1 (DGAT1, O75907); Phosphatidate phosphatase LPIN1 (LPIN1, Q14693)

Metabolites:
Coenzyme A; DG(i-24:0/i-22:0/0:0); Dihydroxyacetone phosphate; Glycerol 3-phosphate; Hydrogen Ion; Isodocosanoyl-CoA; Isotetracosanoyl-CoA; Isotetradecanoyl-CoA; LPA(i-24:0/0:0); NAD; NADH; PA(i-24:0/i-22:0); Phosphate; TG(i-24:0/i-22:0/i-14:0); Water

References:
PMID 18238778, PMID 21873652, PMID 16214399, PMID 8944226, PMID 24549054, PMID 7772607, PMID 14702039, PMID 17974005